One subsystem of L_vaginalis (behzadk/ParaGEM), a genome-scale metabolic model of an organism or community that the file does not name: 8 reactions and 1 gene.
The model file names no subsystems; reactions are grouped by the subsystem or pathway that their identifiers have in BiGG, VMH, KEGG or MetaCyc, so a group may be only a fragment of its pathway.

reaction | equation | compartment | EC | gene rule | PMID
Benzyl alcohol dehydrogenase | NAD+ + Benzyl alcohol <-> H+ + NADH + Benzaldehyde | cytosol | 1.1.1.90 | EEJ40623_1 | -
Benzaldehyde dehydrogenase | H2O + NAD+ + Benzaldehyde -> 2 H+ + NADH + Benzoate | cytosol | 1.2.1.29 | - | -
Benzoylsuccinyl-CoA thiolase | CoA + 4 H+ + O-Succinylbenzoyl-CoA <-> Succinyl-CoA + Benzoyl-CoA | cytosol | - | - | -
Succinyl:4-hydroxybenzoate CoA transferase | 4-Hydroxybenzoate + Succinyl-CoA <-> Succinate + 4 hydroxybenoyl CoA | cytosol | - | - | -
4-hydroxybenzoylCoA reducatse | 6 H+ + 4 hydroxybenoyl CoA + Ferredoxin (reduced form 4:2) -> H2O + Benzoyl-CoA + Ferredoxin (oxidized form 4:2) | cytosol | - | - | -
P-cresol methylhydroxylase (membrane bound, enzyme) | H2O + P-Cresol + 2 Periplasmic cytochromes c type oxidized -> 2 H+ + 4-Hydroxy-benzyl alcohol + 2 Periplasmic cytochromes c type - reduced | periplasm | - | - | -
P-cresol methylhydroxylase / 4-hydroxybenzyl alcohol dehydrogenase(membrane bound, enzyme) | Menaquinone 8 [cytosol] + 4-Hydroxy-benzyl alcohol [periplasm] -> Menaquinol 8 [cytosol] + 4-Hydroxybenzaldehyde [periplasm] | several | - | - | -
VNDH 2 | H2O + NAD+ + 4-Hydroxybenzaldehyde -> 4-Hydroxybenzoate + 2 H+ + NADH | cytosol | 1.2.1.64 | - | -

Subsystem: Aromatic Compound degradation